One subsystem of BiGGr 562_50217, a genome-scale metabolic model of Escherichia coli (genome 562.50217): 29 reactions and 9 genes.
The model file names no subsystems; reactions are grouped by the subsystem or pathway that their identifiers have in BiGG, VMH, KEGG or MetaCyc, so a group may be only a fragment of its pathway.

- oleoyl-CoA(4-) <=> trans-2-octadecenoyl-CoA(4-) in the cytosol. 3-cis-2-trans-enoyl-CoA isomerase (EC 5.3.3.8), encoded by CPHJICIB_01468.
- (3S)-3-hydroxyoctadecanoyl-CoA(4-) <=> H2O + trans-2-octadecenoyl-CoA(4-) in the cytosol. 3-hydroxyacyl-CoA dehydratase (3-hydroxyoctadecanoyl-CoA) (EC 4.2.1.134, 4.2.1.17), encoded by CPHJICIB_03023 or CPHJICIB_01468.
- (9Z)-myristoleoyl-CoA(4-) <=> trans-tetradec-2-enoyl-CoA(4-) in the cytosol. 3-cis-2-trans-enoyl-CoA isomerase (EC 5.3.3.8), encoded by CPHJICIB_01468.
- (S)-3-hydroxytetradecanoyl-CoA(4-) <=> H2O + trans-tetradec-2-enoyl-CoA(4-) in the cytosol. 3-hydroxyacyl-CoA dehydratase (3-hydroxytetradecanoyl-CoA) (EC 4.2.1.17, 4.2.1.74), encoded by CPHJICIB_03023 or CPHJICIB_01468.
- palmitoleoyl-CoA(4-) <=> (E)-hexadec-2-enoyl-CoA(4-) in the cytosol. 3-cis-2-trans-enoyl-CoA isomerase (EC 5.3.3.8), encoded by CPHJICIB_01468.
- (S)-3-hydroxypalmitoyl-CoA(4-) <=> H2O + (E)-hexadec-2-enoyl-CoA(4-) in the cytosol. 3-hydroxyacyl-CoA dehydratase (3-hydroxyhexadecanoyl-CoA) (EC 4.2.1.17, 4.2.1.74), encoded by CPHJICIB_03023 or CPHJICIB_01468.
- (S)-3-hydroxydecanoyl-CoA(4-) <=> trans-dec-2-enoyl-CoA(4-) + H2O in the cytosol. 3-hydroxyacyl-CoA dehydratase (3-hydroxydecanoyl-CoA) (EC 4.2.1.17, 4.2.1.74), encoded by CPHJICIB_03023 or CPHJICIB_01468.
- acetyl-CoA(4-) + ATP(4-) + hydrogencarbonate => ADP(3-) + hydron + malonyl-CoA(5-) + phosphate in the cytosol. acetyl-CoA carboxylase (EC 6.4.1.2), encoded by CPHJICIB_03050 and CPHJICIB_02068 and CPHJICIB_02067 and CPHJICIB_00694.
- 3-oxotetradecanoyl-CoA(4-) + hydron + NADH(2-) <=> (S)-3-hydroxytetradecanoyl-CoA(4-) + NAD(1-) in the cytosol. 3-hydroxyacyl-CoA dehydrogenase (3-oxotetradecanoyl-CoA) (EC 1.1.1.211, 1.1.1.35), encoded by CPHJICIB_01468 or CPHJICIB_03023.
- 3-oxodecanoyl-CoA(4-) + hydron + NADH(2-) <=> (S)-3-hydroxydecanoyl-CoA(4-) + NAD(1-) in the cytosol. 3-hydroxyacyl-CoA dehydrogenase (3-oxodecanoyl-CoA) (EC 1.1.1.211, 1.1.1.35), encoded by CPHJICIB_01468 or CPHJICIB_03023.
- 3-oxolauroyl-CoA(4-) + hydron + NADH(2-) <=> (S)-3-hydroxylauroyl-CoA(4-) + NAD(1-) in the cytosol. 3-hydroxyacyl-CoA dehydrogenase (3-oxododecanoyl-CoA) (EC 1.1.1.211, 1.1.1.35), encoded by CPHJICIB_01468 or CPHJICIB_03023.
- (S)-3-hydroxylauroyl-CoA(4-) <=> trans-dodec-2-enoyl-CoA(4-) + H2O in the cytosol. 3-hydroxyacyl-CoA dehydratase (3-hydroxydodecanoyl-CoA) (EC 4.2.1.17, 4.2.1.74), encoded by CPHJICIB_03023 or CPHJICIB_01468.
- 3-oxopalmitoyl-CoA(4-) + hydron + NADH(2-) <=> (S)-3-hydroxypalmitoyl-CoA(4-) + NAD(1-) in the cytosol. 3-hydroxyacyl-CoA dehydrogenase (3-oxohexadecanoyl-CoA) (EC 1.1.1.211, 1.1.1.35), encoded by CPHJICIB_03023 or CPHJICIB_01468.
- acetoacetyl-CoA(4-) + hydron + NADH(2-) <=> (S)-3-hydroxybutanoyl-CoA(4-) + NAD(1-) in the cytosol. 3-hydroxyacyl-CoA dehydrogenase (acetoacetyl-CoA) (EC 1.1.1.35), encoded by CPHJICIB_01468 or CPHJICIB_03023.
- (S)-3-hydroxybutanoyl-CoA(4-) <=> crotonoyl-CoA(4-) + H2O in the cytosol. 3-hydroxyacyl-CoA dehydratase (3-hydroxybutanoyl-CoA) (EC 4.2.1.150, 4.2.1.17, 4.2.1.55), encoded by CPHJICIB_03023 or CPHJICIB_01468.
- 3-oxohexanoyl-CoA(4-) + hydron + NADH(2-) <=> (S)-3-hydroxyhexanoyl-CoA(4-) + NAD(1-) in the cytosol. 3-hydroxyacyl-CoA dehydrogenase (3-oxohexanoyl-CoA) (EC 1.1.1.211, 1.1.1.35), encoded by CPHJICIB_01468 or CPHJICIB_03023.
- (S)-3-hydroxyhexanoyl-CoA(4-) <=> H2O + trans-hex-2-enoyl-CoA(4-) in the cytosol. 3-hydroxyacyl-CoA dehydratase (3-hydroxyhexanoyl-CoA) (EC 4.2.1.17, 4.2.1.74), encoded by CPHJICIB_03023 or CPHJICIB_01468.
- 3-oxooctanoyl-CoA(4-) + hydron + NADH(2-) <=> (S)-3-hydroxyoctanoyl-CoA(4-) + NAD(1-) in the cytosol. 3-hydroxyacyl-CoA dehydrogenase (3-oxooctanoyl-CoA) (EC 1.1.1.211, 1.1.1.35), encoded by CPHJICIB_01468 or CPHJICIB_03023.
- (S)-3-hydroxyoctanoyl-CoA(4-) <=> H2O + trans-oct-2-enoyl-CoA(4-) in the cytosol. 3-hydroxyacyl-CoA dehydratase (3-hydroxyoctanoyl-CoA) (EC 4.2.1.17, 4.2.1.74), encoded by CPHJICIB_03023 or CPHJICIB_01468.
- 3-oxooctadecanoyl-CoA(4-) + hydron + NADH(2-) <=> (3S)-3-hydroxyoctadecanoyl-CoA(4-) + NAD(1-) in the cytosol. 3-hydroxyacyl-CoA dehydrogenase (3-oxooctadecanoyl-CoA), peroxisomal (EC 1.1.1.35), encoded by CPHJICIB_01468 or CPHJICIB_03023.
- acetyl-CoA(4-) + myristoyl-CoA(4-) <=> 3-oxopalmitoyl-CoA(4-) + coenzyme A(4-) in the cytosol. acetyl-CoA C-acyltransferase (tetradecanoyl-CoA) (r), encoded by CPHJICIB_03022 or CPHJICIB_01469.
- acetyl-CoA(4-) + butyryl-CoA(4-) <=> 3-oxohexanoyl-CoA(4-) + coenzyme A(4-) in the cytosol. acetyl-CoA C-acyltransferase (butanoyl-CoA) (r) (EC 2.3.1.16, 2.3.1.9), encoded by CPHJICIB_03022 or CPHJICIB_01469.
- acetyl-CoA(4-) + hexanoyl-CoA(4-) <=> 3-oxooctanoyl-CoA(4-) + coenzyme A(4-) in the cytosol. acetyl-CoA C-acyltransferase (hexanoyl-CoA) (r) (EC 2.3.1.9), encoded by CPHJICIB_03022 or CPHJICIB_01469.
- acetyl-CoA(4-) + octanoyl-CoA(4-) <=> 3-oxodecanoyl-CoA(4-) + coenzyme A(4-) in the cytosol. acetyl-CoA C-acyltransferase (octanoyl-CoA) (r) (EC 2.3.1.16, 2.3.1.9), encoded by CPHJICIB_03022 or CPHJICIB_01469.
- acetyl-CoA(4-) + decanoyl-CoA(4-) <=> 3-oxolauroyl-CoA(4-) + coenzyme A(4-) in the cytosol. acetyl-CoA C-acyltransferase (decanoyl-CoA) (r) (EC 2.3.1.9), encoded by CPHJICIB_01469 or CPHJICIB_03022.
- acetyl-CoA(4-) + lauroyl-CoA(4-) <=> 3-oxotetradecanoyl-CoA(4-) + coenzyme A(4-) in the cytosol. acetyl-CoA C-acyltransferase (dodecanoyl-CoA) (r), encoded by CPHJICIB_03022 or CPHJICIB_01469.
- 2 acetyl-CoA(4-) <=> acetoacetyl-CoA(4-) + coenzyme A(4-) in the cytosol. acetyl-CoA C-acetyltransferase (EC 2.3.1.9), encoded by CPHJICIB_03022 or CPHJICIB_01469.
- 3-oxooctadecanoyl-CoA(4-) + coenzyme A(4-) <=> acetyl-CoA(4-) + palmitoyl-CoA(4-) in the cytosol. acetyl-CoA acyltransferase (hexadecanoyl-CoA), (r), encoded by CPHJICIB_03022 or CPHJICIB_01469.
- acetyl-CoA(4-) + oxalate(2-) <=> acetate + oxalyl-CoA(5-) in the cytosol. acetyl-CoA:oxalate CoA-transferase, encoded by CPHJICIB_02957.

Genes: CPHJICIB_03023, CPHJICIB_01468, CPHJICIB_03050, CPHJICIB_02068, CPHJICIB_02067, CPHJICIB_00694, CPHJICIB_03022, CPHJICIB_01469, CPHJICIB_02957

Subsystem: Membrane Lipid Metabolism